One subsystem of Lactobacillus reuteri strain 103v (Tjmoutinho/Lactobacillus), a genome-scale metabolic model of Limosilactobacillus reuteri: 9 reactions and 6 genes.
The model file names no subsystems; reactions are grouped by the subsystem or pathway that their identifiers have in BiGG, VMH, KEGG or MetaCyc, so a group may be only a fragment of its pathway.

- H2O + Glycerophosphocholine -> H+ + Glycerol-3-phosphate + Choline in the cytosol. sn-Glycero-3-phosphocholine glycerophosphohydrolase (EC 3.1.4.2, 3.1.4.46), encoded by 1598_._344_._peg_._981.
- NADP + Glycerol-3-phosphate <-> NADPH + H+ + Glycerone-phosphate in the cytosol. sn-Glycerol-3-phosphate:NADP+ 2-oxidoreductase (EC 1.1.1.94), encoded by 1598_._344_._peg_._435 or 1598_._344_._peg_._435.
- NAD + Glycerol-3-phosphate <-> NADH + H+ + Glycerone-phosphate in the cytosol. sn-Glycerol-3-phosphate:NAD+ 2-oxidoreductase (EC 1.1.1.8, 1.1.1.94), encoded by 1598_._344_._peg_._435 or 1598_._344_._peg_._435.
- Glycerone-phosphate + Acyl-CoA <-> CoA + Acylglycerone phosphate in the cytosol. Acyl-CoA:glycerone-phosphate O-acyltransferase (EC 2.3.1.42), encoded by 1598_._344_._peg_._2131.
- H2O + Glycerophosphoethanolamine <-> H+ + Glycerol-3-phosphate + Aminoethanol in the cytosol. sn-Glycero-3-phosphoethanolamine glycerophosphohydrolase (EC 3.1.4.2, 3.1.4.46), encoded by 1598_._344_._peg_._981.
- CTP + Glycerol-3-phosphate -> PPi + CDPglycerol in the cytosol. CTP:sn-glycerol-3-phosphate cytidylyltransferase (EC 2.7.7.39), no gene assigned.
- Aminoethanol <-> NH3 + Acetaldehyde in the cytosol. ethanolamine ammonia-lyase (acetaldehyde-forming) (EC 4.3.1.7), encoded by 1598_._344_._peg_._293.
- ATP + Choline <-> ADP + H+ + Phosphocholine in the cytosol. ATP:choline phosphotransferase (EC 2.7.1.32), encoded by 1598_._344_._peg_._1917.
- CTP + Phosphoethanolamine <-> PPi + CDPethanolamine in the cytosol. CTP:ethanolamine-phosphate cytidylyltransferase (EC 2.7.7.14), encoded by 1598_._344_._peg_._1047.

Genes: 1598_._344_._peg_._293, 1598_._344_._peg_._435, 1598_._344_._peg_._981, 1598_._344_._peg_._1047, 1598_._344_._peg_._1917, 1598_._344_._peg_._2131

Subsystem: Glycerophospholipid metabolism